One subsystem of 1747.94 (emmamglass/PATHGENN), a genome-scale metabolic model of Cutibacterium acnes: 16 reactions and 11 genes.
The model file names no subsystems; reactions are grouped by the subsystem or pathway that their identifiers have in BiGG, VMH, KEGG or MetaCyc, so a group may be only a fragment of its pathway.
Gene identifiers with a prefix, such as pad:TIIST44_00555, appear to be sequence matches in KEGG and can belong to other species.

1. 1-Deoxy-D-xylulose-5-phosphate isomeroreductase, EC 1.1.1.267
   2-C-methyl-D-erythritol4-phosphate + NADP <-> 1-deoxy-D-xylulose5-phosphate + NADPH + H+  (cytosol)
   Genes: pad:TIIST44_00555

2. CTP: 2-C-Methyl-D-erythritol 4-phosphate cytidylyltransferase, EC 2.7.7.60
   2-C-methyl-D-erythritol4-phosphate + CTP -> 4--cytidine5-diphospho-2-C-methyl-D-erythritol + PPi  (cytosol)

3. Cdp-Me Kinase, EC 2.7.1.148
   4--cytidine5-diphospho-2-C-methyl-D-erythritol + ATP <-> ADP + H+ + 2-phospho-4--cytidine5-diphospho-2-C-methyl-D-erythritol  (cytosol)
   Genes: pad:TIIST44_07415

4. 2-Phospho-4-(Cytidine 5'-Diphospho)-2-C-Methyl-D-Erythritol Cmp-Lyase (Cyclizing), EC 4.6.1.12
   2-phospho-4--cytidine5-diphospho-2-C-methyl-D-erythritol -> 2-C-methyl-D-erythritol2-4-cyclodiphosphate + CMP  (cytosol)

5. 2-C-methyl-D-erythritol 2,4-cyclodiphosphate synthase, EC 4.6.1.12
   2-C-methyl-D-erythritol2-4-cyclodiphosphate + CMP -> 2-phospho-4--cytidine5-diphospho-2-C-methyl-D-erythritol  (cytosol)
   Genes: pac:PPA0354

6. (E)-4-hydroxy-3-methylbut-2-en-1-yl-diphosphate:oxidized ferredoxin, EC 1.17.7.1
   2 H+ + 2-C-methyl-D-erythritol2-4-cyclodiphosphate + 2 Reducedferredoxin <-> H2O + 1-Hydroxy-2-methyl-2-butenyl 4-diphosphate + 2 Oxidizedferredoxin  (cytosol)
   Genes: pad:TIIST44_00525

7. (E)-4-hydroxy-3-methylbut-2-en-1-yl diphosphate reductase, EC 1.17.1.2
   1-Hydroxy-2-methyl-2-butenyl 4-diphosphate + NADH + H+ -> H2O + NAD + DMAPP  (cytosol)
   Genes: pad:TIIST44_11610 or mtho:MOTHE_c13140

8. Isopentenylpyrophosphate Isomerase, EC 5.3.3.2
   Isopentenyldiphosphate <-> DMAPP  (cytosol)
   Genes: pad:TIIST44_03285

9. (2E,6E)-farnesyl diphosphate synthetase, EC 2.5.1.1
   Isopentenyldiphosphate + DMAPP -> PPi + H+ + Geranyldiphosphate  (cytosol)
   Genes: pac:PPA0732

10. (2E,6E)-farnesyl diphosphate synthase, EC 2.5.1.10
   Geranyldiphosphate + Isopentenyldiphosphate -> Farnesyldiphosphate + PPi + H+  (cytosol)
   Genes: pac:PPA0732

11. Trans,Trans-Farnesyl-Diphosphate:Isopentenyl-Diphosphate Farnesyltranstransferase, EC 2.5.1.29
   Isopentenyldiphosphate + Farnesyldiphosphate -> Geranylgeranyl diphosphate + PPi + H+  (cytosol)
   Genes: pac:PPA0732

12. Heppp Synthase, EC 2.5.1.30
   4 Isopentenyldiphosphate + Farnesyldiphosphate -> all-trans-Heptaprenyl diphosphate + 4 PPi + 4 H+  (cytosol)
   Genes: cacn:RN83_09895

13. Undecaprenyl diphosphate synthase, EC 2.5.1.31
   8 Isopentenyldiphosphate + Farnesyldiphosphate -> 8 PPi + 8 H+ + Bactoprenyl diphosphate  (cytosol)

14. Z-farnesyl diphosphate synthase, EC 2.5.1.68
   Isopentenyldiphosphate + Geranyldiphosphate -> PPi + H+ + (2Z,6E)-Farnesyl diphosphate  (cytosol)
   Genes: cacn:RN83_03375

15. (2Z,6E)-farnesyl-diphosphate:isopentenyl-diphosphate cistransferase (adding 9-11 isopentenyl units), EC 2.5.1.88
   (2Z,6E)-Farnesyl diphosphate + Isopentenyldiphosphate <-> trans,polycis-Polyprenyl diphosphate + PPi + H+  (cytosol)
   Genes: actw:F7P10_35510

16. (E)-4-hydroxy-3-methylbut-2-en-1-yl diphosphate reductase, EC 1.17.1.2
   NADPH + H+ + 1-Hydroxy-2-methyl-2-butenyl 4-diphosphate -> H2O + NADP + Isopentenyldiphosphate  (cytosol)
   Genes: pad:TIIST44_11610 or mtho:MOTHE_c13140

Genes: pad:TIIST44_03285, pac:PPA0732, pac:PPA0354, pad:TIIST44_11610, mtho:MOTHE_c13140, pad:TIIST44_07415, actw:F7P10_35510, cacn:RN83_09895, pad:TIIST44_00555, cacn:RN83_03375, pad:TIIST44_00525

Subsystem: Terpenoid backbone biosynthesis